One subsystem of ModelinRefCondition_4mpetz (SystemsBioinformatics/cbmpy), a genome-scale metabolic model of an organism or community that the file does not name: 22 reactions.
The model file names no subsystems; reactions are grouped by the subsystem or pathway that their identifiers have in BiGG, VMH, KEGG or MetaCyc, so a group may be only a fragment of its pathway.

- ATP + D-Glucose → ADP + H+ + D-Glucose 6-phosphate in the cytosol. Glucokinase, no gene assigned.
- D-Glycerate 2-phosphate ⇌ H2O + Phosphoenolpyruvate in the cytosol. enolase (EC 4.2.1.11), no gene assigned.
- ADP + H+ + Phosphoenolpyruvate → ATP + Pyruvate in the cytosol. pyruvate kinase (EC 2.7.1.40), no gene assigned.
- NAD+ + CoA + Pyruvate → NADH + CO2 + Acetyl-CoA in the cytosol. pyruvate dehydrogenase (EC 1.2.1, 1.2.1.51, 1.2.4.1), no gene assigned.
- ATP + H2O + Pyruvate → 2 H+ + Phosphate + AMP + Phosphoenolpyruvate in the cytosol. phosphoenolpyruvate synthase (EC 2.7.9.2), no gene assigned.
- CoA + Pyruvate + 2 Oxidized ferredoxin → H+ + CO2 + Acetyl-CoA + 2 Reduced ferredoxin in the cytosol. Pyruvate-ferredoxin oxidoreductase (EC 1.2.7.1, 1.2.7.11), no gene assigned.
- D-Glycerate 2-phosphate ⇌ 3-Phospho-D-glycerate in the cytosol. phosphoglycerate mutase (EC 5.4.2.1, 5.4.2.11, 5.4.2.12), no gene assigned.
- ATP + 3-Phospho-D-glycerate ⇌ ADP + 3-Phospho-D-glyceroyl phosphate in the cytosol. phosphoglycerate kinase (EC 2.7.2.3), no gene assigned.
- H+ + NADPH + 3-Phospho-D-glyceroyl phosphate → NADP+ + Phosphate + Glyceraldehyde 3-phosphate in the cytosol. glyceraldehyde-3-phosphate dehydrogenase (NAD(P)+) (phosphorylating) (EC 1.2.1.13, 1.2.1.59), no gene assigned.
- Dihydroxyacetone phosphate ⇌ Glyceraldehyde 3-phosphate in the cytosol. triose-phosphate isomerase (EC 5.3.1.1), no gene assigned.
- D-Fructose 1,6-bisphosphate ⇌ Glyceraldehyde 3-phosphate + Dihydroxyacetone phosphate in the cytosol. fructose-bisphosphate aldolase (EC 4.1.2.13), no gene assigned.
- 3-Phospho-D-glyceroyl phosphate ⇌ H+ + 2,3-Disphospho-D-glycerate in the cytosol. Diphosphoglyceromutase (EC 5.4.2.4), no gene assigned.
- ATP + D-Glucose → ADP + D-Glucose 6-phosphate + H+ in the cytosol. hexokinase (D-glucose_ATP) (EC 2.7.1.1, 2.7.1.2), no gene assigned.
- D-Glucose 6-phosphate ⇌ D-Fructose 6-phosphate in the cytosol. Glucose-6-phosphate isomerase (EC 5.3.1.9), no gene assigned.
- ATP + D-Fructose 6-phosphate → ADP + H+ + D-Fructose 1,6-bisphosphate in the cytosol. Phosphofructokinase (EC 2.7.1.11), no gene assigned.
- H2O + D-Fructose 1,6-bisphosphate → Phosphate + D-Fructose 6-phosphate in the cytosol. fructose-bisphosphatase (EC 3.1.3.11), no gene assigned.
- NADP+ + Ethanol ⇌ H+ + NADPH + Acetaldehyde in the cytosol. alcohol dehydrogenase (ethanol, NADP) (EC 1.1.1.1, 1.1.1.184, 1.1.1.2), no gene assigned.
- Phosphate + Glycogen → D-Glucose 1-phosphate in the cytosol. glycogen phosphorylase, no gene assigned.
- ATP + H+ + D-Glucose 1-phosphate → Diphosphate + ADPglucose in the cytosol. glucose-1-phosphate adenylyltransferase (EC 2.7.7.27), no gene assigned.
- ADPglucose → ADP + H+ + Glycogen in the cytosol. glycogen synthase (ADPGlc) (EC 2.4.1.21), no gene assigned.
- Glycogen → branching glycogen in the cytosol. 1,4-alpha-glucan branching enzyme (glycogen -> bglycogen) (EC 2.4.1.18), no gene assigned.
- Phosphate + branching glycogen → D-Glucose 1-phosphate in the cytosol. glycogen phosphorylase (EC 2.4.1.1), no gene assigned.

Subsystem: Glycolysis / Gluconeogenesis